One subsystem of KBase model GCF_001456215.1, a genome-scale metabolic model of Staphylococcus aureus: 8 reactions and 8 genes.
The model file names no subsystems; reactions are grouped by the subsystem or pathway that their identifiers have in BiGG, VMH, KEGG or MetaCyc, so a group may be only a fragment of its pathway.

reaction | equation | compartment | EC | gene rule | PMID
hydrogen-peroxide:hydrogen-peroxide oxidoreductase | 2 H2O2 -> 2 H2O + O2 | cytosol | 1.11.1.21, 1.11.1.6 | NI36_RS06550 | -
L-Glutamate:ferredoxin oxidoreductase (transaminating) | 2 L-Glutamate + 2 Oxidizedferredoxin <-> 2-Oxoglutarate + L-Glutamine + 2 H+ + 2 Reducedferredoxin | cytosol | 1.4.7.1 | NI36_RS12170 | -
Formate:NAD+ oxidoreductase | NAD + Formate -> NADH + CO2 | cytosol | 1.17.1.9, 1.2.1.2 | NI36_RS11360 or NI36_RS11205 | -
2-Phosphoglycolate phosphohydrolase | H2O + 2-Phosphoglycolate -> Phosphate + Glycolate | cytosol | 3.1.3.18 | NI36_RS11415 | -
Glycolate:NADP+ oxidoreductase | NADP + Glycolate <-> NADPH + Glyoxalate + H+ | cytosol | 1.1.1.26, 1.1.1.79 | NI36_RS04380 and NI36_RS11335 | -
Glycolate:NAD+ oxidoreductase | NAD + Glycolate <-> NADH + Glyoxalate + H+ | cytosol | 1.1.1.26, 1.1.1.29, 1.1.99.14 | NI36_RS04380 and NI36_RS11335 | -
aldehyde dehydrogenase (glyoxylate, NAD) | H2O + NAD + Glyoxalate <-> NADH + 2 H+ + Oxalate | cytosol | - | NI36_RS10380 | -
glycolaldehyde:NAD+ oxidoreductase | H2O + NAD + Glycolaldehyde -> NADH + 2 H+ + Glycolate | cytosol | 1.2.1.21 | - | -

Subsystem: Glyoxylate and dicarboxylate metabolism